Cardiolipin Biosynthesis CL(15:0/18:2(9Z,11Z)/i-19:0/i-24:0) (SMP0662514)

Organism: Rattus norvegicus
Category: Metabolite Pathway / Metabolic
Propagated by homology from SMP0221998

Description
Cardiolipin (CL) is an important component of the inner mitochondrial membrane where it constitutes about 20% of the total lipid composition. It is essential for the optimal function of numerous enzymes that are involved in mitochondrial energy metabolism (Wikipedia). Cardiolipin biosynthesis occurs mainly in the mitochondria, but there also exists an alternative synthesis route for CDP-diacylglycerol that takes place in the endoplasmic reticulum. This second route may supplement this pathway. All membrane-localized enzymes are coloured dark green in the image. First, dihydroxyacetone phosphate (or glycerone phosphate) from glycolysis is used by the cytosolic enzyme glycerol-3-phosphate dehydrogenase [NAD(+)] to synthesize sn-glycerol 3-phosphate. Second, the mitochondrial outer membrane enzyme glycerol-3-phosphate acyltransferase esterifies an acyl-group to the sn-1 position of sn-glycerol 3-phosphate to form 1-acyl-sn-glycerol 3-phosphate (lysophosphatidic acid or LPA). Third, the enzyme 1-acyl-sn-glycerol-3-phosphate acyltransferase converts LPA into phosphatidic acid (PA or 1,2-diacyl-sn-glycerol 3-phosphate) by esterifying an acyl-group to the sn-2 position of the glycerol backbone. PA is then transferred to the inner mitochondrial membrane to continue cardiolipin synthesis. Fourth, magnesium-dependent phosphatidate cytidylyltransferase catalyzes the conversion of PA into CDP-diacylglycerol. Fifth, CDP-diacylglycerol--glycerol-3-phosphate 3-phosphatidyltransferase synthesizes phosphatidylglycerophosphate (PGP). Sixth, phosphatidylglycerophosphatase and protein-tyrosine phosphatase dephosphorylates PGP to form phosphatidylglycerol (PG). Last, cardiolipin synthase catalyzes the synthesis of cardiolipin by transferring a phosphatidyl group from a second CDP-diacylglycerol to PG. It requires a divalent metal cation cofactor.

References
PMID 15057822, PMID 22673903, PMID 15489334, PMID 15632090